One subsystem of Path2Models BMID000000142665, a genome-scale metabolic model of Escherichia coli (strain 'clone D i14'): 43 reactions and 18 genes.
The model assigns no subsystems; reactions are grouped by the KEGG pathway of their KEGG reaction, so a group may be only a fragment of its pathway. Arrows are two-way because the pipeline did not curate directions.

reaction | equation | compartment | EC | gene rule | PMID
R07765 | H(+) + NADH(2-) + (2E)-Octadecenoyl-[acp] <-> Octadecanoyl-[acyl-carrier protein] + NAD(+) | intracellular | 1.3.1.93 | i14_1589 | -
Hexadecanoyl-[acyl-carrier protein]:malonyl-CoA C-acyltransferase(decarboxylating, oxoacyl- and enoyl-reducing) | H(+) + NADH(2-) + trans-Hexadec-2-enoyl-[acp] <-> NAD(+) + palmitoyl-[acyl-carrier protein] | intracellular | 1.3.1.9, 2.3.1.86 | i14_1589 | -
R07762 | CO(2) + 3-Oxostearoyl-[acp] + holo-[acyl-carrier protein] <-> carboxyacetyl-[acyl-carrier protein] + palmitoyl-[acyl-carrier protein] | intracellular | 2.3.1.179, 2.3.1.199, 2.3.1.41 | i14_1079 or i14_1249 or i14_1082 or i14_2666 | -
Hexadecanoyl-[acyl-carrier protein:malonyl-CoA C-acyltransferase(decarboxylating, oxoacyl- and enoyl-reducing and thioester-hydrolysing) | H(+) + trans-Hexadec-2-enoyl-[acp] + NADPH <-> NADP(+) + palmitoyl-[acyl-carrier protein] | intracellular | 1.3.1.10, 2.3.1.85 | i14_1589 | -
R07763 | H(+) + 3-Oxostearoyl-[acp] + NADPH <-> 3-Hydroxyoctadecanoyl-[acp] + NADP(+) | intracellular | 1.1.1.100 | i14_1080 or i14_1247 | -
R07764 | H2O + (2E)-Octadecenoyl-[acp] <-> 3-Hydroxyoctadecanoyl-[acp] | intracellular | 4.2.1.134 | i14_0200 | -
(3R)-3-Hydroxypalmitoyl-[acyl-carrier-protein]:NADP+ oxidoreductase | H(+) + 3-oxopalmitoyl-[acyl-carrier protein] + NADPH <-> (3R)-3-Hydroxypalmitoyl-[acyl-carrier protein] + NADP(+) | intracellular | 1.1.1.100, 2.3.1.85, 2.3.1.86 | i14_1080 or i14_1247 | -
(3R)-3-Hydroxypalmitoyl-[acyl-carrier-protein] hydro-lyase | H2O + trans-Hexadec-2-enoyl-[acp] <-> (3R)-3-Hydroxypalmitoyl-[acyl-carrier protein] | intracellular | 2.3.1.85, 2.3.1.86, 4.2.1.59, 4.2.1.61 | i14_0200 or i14_0998 | -
(3R)-3-Hydroxytetradecanoyl-[acyl-carrier-protein]:NADP+ oxidoreductase | H(+) + 3-Oxotetradecanoyl-[acp] + NADPH <-> (3R)-3-Hydroxytetradecanoyl-[acyl-carrier protein] + NADP(+) | intracellular | 1.1.1.100, 2.3.1.85, 2.3.1.86 | i14_1080 or i14_1247 | -
(3R)-3-Hydroxypalmitoyl-[acyl-carrier-protein] hydro-lyase | H2O + trans-Tetradec-2-enoyl-[acp] <-> (3R)-3-Hydroxytetradecanoyl-[acyl-carrier protein] | intracellular | 2.3.1.85, 2.3.1.86, 4.2.1.59, 4.2.1.61 | i14_0200 or i14_0998 | -
(3R)-3-Hydroxydodecanoyl-[acyl-carrier-protein]:NADP+ oxidoreductase | H(+) + 3-Oxododecanoyl-[acp] + NADPH <-> (R)-3-Hydroxydodecanoyl-[acp] + NADP(+) | intracellular | 1.1.1.100, 2.3.1.85, 2.3.1.86 | i14_1080 or i14_1247 | -
(3R)-3-Hydroxybutanoyl-[acyl-carrier-protein] hydro-lyase | H2O + trans-Dodec-2-enoyl-[acp] <-> (R)-3-Hydroxydodecanoyl-[acp] | intracellular | 2.3.1.85, 2.3.1.86, 4.2.1.58, 4.2.1.59, 4.2.1.60, 4.2.1.61 | i14_0200 or i14_0998 | -
(3R)-3-Hydroxydecanoyl-[acyl-carrier-protein]:NADP+ oxidoreductase | H(+) + 3-Oxodecanoyl-[acp] + NADPH <-> (3R)-3-Hydroxydecanoyl-[acyl-carrier protein] + NADP(+) | intracellular | 1.1.1.100, 2.3.1.85, 2.3.1.86 | i14_1080 or i14_1247 | -
(3R)-3-Hydroxybutanoyl-[acyl-carrier-protein] hydro-lyase | H2O + trans-Dec-2-enoyl-[acp] <-> (3R)-3-Hydroxydecanoyl-[acyl-carrier protein] | intracellular | 2.3.1.85, 2.3.1.86, 4.2.1.58, 4.2.1.59, 4.2.1.60, 4.2.1.61 | i14_0200 or i14_0998 | -
(3R)-3-Hydroxyoctanoyl-[acyl-carrier-protein]:NADP+ oxidoreductase | H(+) + 3-Oxooctanoyl-[acp] + NADPH <-> (3R)-3-Hydroxyoctanoyl-[acyl-carrier protein] + NADP(+) | intracellular | 1.1.1.100, 2.3.1.85, 2.3.1.86 | i14_1080 or i14_1247 | -
(3R)-3-Hydroxybutanoyl-[acyl-carrier-protein] hydro-lyase | H2O + trans-Oct-2-enoyl-[acp] <-> (3R)-3-Hydroxyoctanoyl-[acyl-carrier protein] | intracellular | 2.3.1.85, 2.3.1.86, 4.2.1.58, 4.2.1.59, 4.2.1.61 | i14_0200 or i14_0998 | -
(3R)-3-Hydroxyhexanoyl-[acyl-carrier-protein]:NADP+ oxidoreductase | H(+) + 3-Oxohexanoyl-[acp] + NADPH <-> (R)-3-Hydroxyhexanoyl-[acp] + NADP(+) | intracellular | 1.1.1.100, 2.3.1.85, 2.3.1.86 | i14_1080 or i14_1247 | -
(3R)-3-Hydroxybutanoyl-[acyl-carrier-protein] hydro-lyase | H2O + trans-Hex-2-enoyl-[acp] <-> (R)-3-Hydroxyhexanoyl-[acp] | intracellular | 2.3.1.85, 2.3.1.86, 4.2.1.58, 4.2.1.59 | i14_0200 or i14_0998 | -
(3R)-3-Hydroxybutanoyl-[acyl-carrier protein]:NADP+ oxidoreductase | H(+) + acetoacetyl-[acyl-carrier protein] + NADPH <-> NADP(+) + (3R)-3-Hydroxybutanoyl-[acyl-carrier protein] | intracellular | 1.1.1.100, 2.3.1.85, 2.3.1.86 | i14_1080 or i14_1247 | -
(3R)-3-Hydroxybutanoyl-[acyl-carrier-protein] hydro-lyase | H2O + But-2-enoyl-[acyl-carrier protein] <-> (3R)-3-Hydroxybutanoyl-[acyl-carrier protein] | intracellular | 4.2.1.58, 4.2.1.59 | i14_0200 or i14_0998 | -
Tetradecanoyl-[acyl-carrier protein]:malonyl-CoA C-acyltransferase(decarboxylating, oxoacyl- and enoyl-reducing and thioester-hydrolysing) | H(+) + trans-Tetradec-2-enoyl-[acp] + NADPH <-> NADP(+) + myristoyl-[acyl-carrier protein] | intracellular | 1.3.1.10, 2.3.1.85 | i14_1589 | -
Tetradecanoyl-[acyl-carrier protein]:malonyl-[acyl-carrier-protein] C-acyltransferase (decarboxylating) | CO(2) + 3-oxopalmitoyl-[acyl-carrier protein] + holo-[acyl-carrier protein] <-> carboxyacetyl-[acyl-carrier protein] + myristoyl-[acyl-carrier protein] | intracellular | 2.3.1.179, 2.3.1.180, 2.3.1.41, 2.3.1.85, 2.3.1.86 | i14_1079 or i14_1249 or i14_1082 or i14_2666 | -
Acyl-[acyl-carrier-protein]:malonyl-[acyl-carrier-protein] C-acyltransferase (decarboxylating) | acetyl-[acyl-carrier protein] + carboxyacetyl-[acyl-carrier protein] <-> acetoacetyl-[acyl-carrier protein] + CO(2) + holo-[acyl-carrier protein] | intracellular | 2.3.1.179, 2.3.1.180, 2.3.1.41, 2.3.1.85, 2.3.1.86 | i14_1245 or i14_1519 or i14_1082 or i14_2666 or i14_1079 or i14_1249 | -
acetyl-CoA:[acyl-carrier-protein] S-acetyltransferase | CoA + acetyl-[acyl-carrier protein] <-> acetyl-CoA(4-) + holo-[acyl-carrier protein] | intracellular | 2.3.1.179, 2.3.1.180, 2.3.1.38, 2.3.1.41, 2.3.1.85, 2.3.1.86 | i14_1245 or i14_1519 | -
dodecanoyl-[acyl-carrier-protein]:malonyl-[acyl-carrier-protein] C-acyltransferase (decarboxylating) | CO(2) + 3-Oxotetradecanoyl-[acp] + holo-[acyl-carrier protein] <-> carboxyacetyl-[acyl-carrier protein] + a dodecanoyl-[acp] | intracellular | 2.3.1.179, 2.3.1.180, 2.3.1.41, 2.3.1.85, 2.3.1.86 | i14_1079 or i14_1249 or i14_1082 or i14_2666 | -
Dodecanoyl-[acyl-carrier protein]:malonyl-CoA C-acyltransferase(decarboxylating, oxoacyl- and enoyl-reducing) | H(+) + NADH(2-) + trans-Dodec-2-enoyl-[acp] <-> a dodecanoyl-[acp] + NAD(+) | intracellular | 1.3.1.9, 2.3.1.86 | i14_1589 | -
Dodecanoyl-[acyl-carrier protein]: malonyl-CoA C-acyltransferase(decarboxylating, oxoacyl- and enoyl-reducing and thioester-hydrolysing) | H(+) + trans-Dodec-2-enoyl-[acp] + NADPH <-> NADP(+) + a dodecanoyl-[acp] | intracellular | 1.3.1.10, 2.3.1.85 | i14_1589 | -
Decanoyl-[acyl-carrier protein]:malonyl-CoA C-acyltransferase(decarboxylating, oxoacyl- and enoyl-reducing and thioester-hydrolysing) | H(+) + trans-Dec-2-enoyl-[acp] + NADPH <-> decanoyl-[acyl-carrier protein] + NADP(+) | intracellular | 1.3.1.10, 2.3.1.85 | i14_1589 | -
Decanoyl-[acyl-carrier protein]:malonyl-[acyl-carrier-protein] C-acyltransferase (decarboxylating) | CO(2) + 3-Oxododecanoyl-[acp] + holo-[acyl-carrier protein] <-> decanoyl-[acyl-carrier protein] + carboxyacetyl-[acyl-carrier protein] | intracellular | 2.3.1.179, 2.3.1.180, 2.3.1.41, 2.3.1.85, 2.3.1.86 | i14_1079 or i14_1249 or i14_1082 or i14_2666 | -
Decanoyl-[acyl-carrier protein]:malonyl-CoA C-acyltransferase(decarboxylating, oxoacyl- and enoyl-reducing) | H(+) + NADH(2-) + trans-Dec-2-enoyl-[acp] <-> decanoyl-[acyl-carrier protein] + NAD(+) | intracellular | 1.3.1.9, 2.3.1.86 | i14_1589 | -
Tetradecanoyl-[acyl-carrier protein]:malonyl-CoA C-acyltransferase(decarboxylating, oxoacyl- and enoyl-reducing) | H(+) + NADH(2-) + trans-Tetradec-2-enoyl-[acp] <-> myristoyl-[acyl-carrier protein] + NAD(+) | intracellular | 1.3.1.9, 2.3.1.86 | i14_1589 | -
Octanoyl-[acyl-carrier protein]:malonyl-CoA C-acyltransferase(decarboxylating, oxoacyl- and enoyl-reducing) | H(+) + NADH(2-) + trans-Oct-2-enoyl-[acp] <-> NAD(+) + octanoyl-[acyl-carrier protein] | intracellular | 1.3.1.9, 2.3.1.86 | i14_1589 | -
Hexanoyl-[acyl-carrier protein]:malonyl-CoA C-acyltransferase(decarboxylating, oxoacyl- and enoyl-reducing) | H(+) + NADH(2-) + trans-Hex-2-enoyl-[acp] <-> Hexanoyl-[acp] + NAD(+) | intracellular | 1.3.1.9, 2.3.1.86 | i14_1589 | -
hexanoyl-[acyl-carrier protein]:malonyl-[acyl-carrier-protein] C-acyltransferase (decarboxylating) | CO(2) + 3-Oxooctanoyl-[acp] + holo-[acyl-carrier protein] <-> carboxyacetyl-[acyl-carrier protein] + Hexanoyl-[acp] | intracellular | 2.3.1.179, 2.3.1.180, 2.3.1.41, 2.3.1.85, 2.3.1.86 | i14_1079 or i14_1249 or i14_1082 or i14_2666 | -
Hexanoyl-[acyl-carrier protein]:oxoacyl- and enoyl-reducing and thioester-hydrolysing) | H(+) + trans-Hex-2-enoyl-[acp] + NADPH <-> Hexanoyl-[acp] + NADP(+) | intracellular | 1.3.1.10, 2.3.1.85 | i14_1589 | -
Octanoyl-[acyl-carrier protein]:malonyl-CoA C-acyltransferase(decarboxylating, oxoacyl- and enoyl-reducing and thioester-hydrolysing) | H(+) + trans-Oct-2-enoyl-[acp] + NADPH <-> NADP(+) + octanoyl-[acyl-carrier protein] | intracellular | 1.3.1.10, 2.3.1.85 | i14_1589 | -
Butyryl-[acyl-carrier protein]:malonyl-CoA C-acyltransferase(decarboxylating, oxoacyl- and enoyl-reducing and thioester-hydrolysing) | H(+) + But-2-enoyl-[acyl-carrier protein] + NADPH <-> Butyryl-[acp] + NADP(+) | intracellular | 1.3.1.10 | i14_1589 | -
butyryl-[acyl-carrier protein]:malonyl-[acyl-carrier-protein] C-acyltransferase (decarboxylating) | CO(2) + 3-Oxohexanoyl-[acp] + holo-[acyl-carrier protein] <-> carboxyacetyl-[acyl-carrier protein] + Butyryl-[acp] | intracellular | 2.3.1.179, 2.3.1.180, 2.3.1.41, 2.3.1.85, 2.3.1.86 | i14_1079 or i14_1249 or i14_1082 or i14_2666 | -
Butyryl-[acyl-carrier protein]:malonyl-CoA C-acyltransferase(decarboxylating, oxoacyl- and enoyl-reducing) | H(+) + NADH(2-) + But-2-enoyl-[acyl-carrier protein] <-> Butyryl-[acp] + NAD(+) | intracellular | 1.3.1.9, 2.3.1.86 | i14_1589 | -
Octanoyl-[acyl-carrier protein]:malonyl-[acyl-carrier-protein] C-acyltransferase (decarboxylating) | CO(2) + 3-Oxodecanoyl-[acp] + holo-[acyl-carrier protein] <-> carboxyacetyl-[acyl-carrier protein] + octanoyl-[acyl-carrier protein] | intracellular | 2.3.1.179, 2.3.1.180, 2.3.1.41, 2.3.1.85, 2.3.1.86 | i14_1079 or i14_1249 or i14_1082 or i14_2666 | -
Malonyl-CoA:[acyl-carrier-protein] S-malonyltransferase | CoA + carboxyacetyl-[acyl-carrier protein] <-> malonyl-CoA(5-) + holo-[acyl-carrier protein] | intracellular | 2.3.1.0, 2.3.1.39, 2.3.1.85, 2.3.1.86 | i14_1246 or i14_2273 | -
Acetyl-CoA:carbon-dioxide ligase (ADP-forming) | H(+) + malonyl-CoA(5-) + ADP + phosphate <-> acetyl-CoA(4-) + ATP + bicarbonate | intracellular | 6.4.1.2 | i14_0205 or i14_2658 or i14_3693 or i14_3694 | -
Palmitate:CoA ligase (AMP-forming) | diphosphate(3-) + AMP + palmitoyl-CoA <-> palmitate + CoA + ATP | intracellular | 6.2.1.12, 6.2.1.3 | i14_2029 | -

Genes: i14_1589, i14_0200, i14_1079, i14_1249, i14_1082, i14_2666, i14_1080, i14_1247, i14_1245, i14_1519, i14_0998, i14_1246, i14_2273, i14_2029, i14_0205, i14_2658, i14_3693, i14_3694

Subsystem: Fatty acid biosynthesis